iSynCJ816 (SBRG/bigg_models_data), a genome-scale metabolic model of Synechocystis sp. PCC 6803: subsystems with one or two reactions
The model file names no subsystems; reactions are grouped by the subsystem or pathway that their identifiers have in BiGG, VMH, KEGG or MetaCyc, so a group may be only a fragment of its pathway.

Amino Acid Metabolism
1. puta3, EC 1.2.1.88, 1.5.1.12
   L-Glutamate 5-semialdehyde + H2O + NAD+ => L-Glutamate + 2 H+ + NADH  (cytosol)
   Genes: sll1561

UREA CYCLE
1. urease, EC 3.5.1.5
   H2O + Urea => CO2 + 2 Ammonia  (cytosol)
   Genes: slr1256 and sll0420 and sll1750 and sll1639 and slr1219 and slr1899 and sll0643

Glycine, serine, alanine, and threonine metabolism
1. aspartate kinase, irreversible
   L-Aspartate + ATP => 4-Phospho-L-aspartate + ADP  (cytosol)
   Genes: slr0657
2. homoserine dehydrogenase (NADH)
   L-Homoserine + NAD+ <=> L-Aspartate 4-semialdehyde + H+ + NADH  (cytosol)
   Genes: sll0455

Lysine metabolism
1. LL-diaminopimelate aminotransferase
   LL-2,6-Diaminoheptanedioate + 2-Oxoglutarate => L-Glutamate + H2O + H+ + 2,3,4,5-Tetrahydrodipicolinate  (cytosol)
   Genes: sll0480

Vitamin B12 metabolism
1. threonine-phosphate decarboxylase
   H+ + L-Threonine O-3-phosphate => D-1-Aminopropan-2-ol O-phosphate + CO2  (cytosol)
   Genes: sll1713

Heme synthesis
1. glutamate-1-semialdehyde aminotransferase
   (S)-4-Amino-5-oxopentanoate => 5-Aminolevulinate  (cytosol)
   Genes: sll0017

Folate biosynthesis
1. dihydroneopterin aldolase
   2-Amino-4-hydroxy-6-(D-erythro-1,2,3-trihydroxypropyl)-7,8-dihydropteridine => 2-Amino-4-hydroxy-6-hydroxymethyl-7,8-dihydropteridine + Glycolaldehyde  (cytosol)
   Genes: slr1626

Biomass and maintenance functions
1. ATP maintenance requirement, EC 3.6.1.15, 3.6.1.3, 3.6.1.5
   ATP + H2O => ADP + H+ + Orthophosphate  (cytosol)

Anaplerotic Reactions
1. inorganic diphosphatase, EC 3.6.1.1
   H2O + Diphosphate => H+ + 2 Orthophosphate  (cytosol)
   Genes: slr1622
2. malic enzyme (NAD), EC 1.1.1.38, 1.1.1.39
   (S)-Malate + NADP+ => CO2 + NADPH + Pyruvate  (cytosol)
   Genes: slr0721

Respiration
1. polyphosphate kinase
   ATP + Diphosphate <=> ADP + Triphosphate  (cytosol)
   Genes: sll0290

ROS Detoxification
1. catalase, EC 1.11.1.21, 1.11.1.6
   2 Hydrogen peroxide => 2 H2O + Oxygen  (cytosol)
   Genes: sll1987

Glutathione metabolism
1. glutathione peridoxase
   2 Glutathione + Hydrogen peroxide => Glutathione disulfide + 2 H2O  (cytosol)
   Genes: slr1171 or slr1992
2. glutathione hydralase (periplasmic), EC 3.4.19, 3.4.19.13
   Glutathione + H2O => Cys-Gly + L-Glutamate  (cytosol)
   Genes: slr1269

Methionine and cysteine metabolism
1. serine O-acetyltransferase, irreversible
   Acetyl-CoA + L-Serine => O-Acetyl-L-serine + CoA  (cytosol)
   Genes: slr1348

Nucleotides
1. sulfate adenylyltransferase, EC 2.7.7.4
   ATP + H+ + Sulfate => Adenylyl sulfate + Diphosphate  (cytosol)
   Genes: slr1165
2. nucleoside-diphosphate kinase (ATP dIDP), EC 2.7.4.6
   ATP + dIDP <=> ADP + dITP  (cytosol)
   Genes: sll1852

Sulfur Cysteine and methionine metabolism
1. ferredoxin-sulfite reductase, EC 1.8.7.1
   6 Reduced ferredoxin + 8 H+ + Sulfite => 6 Oxidized ferredoxin + 3 H2O + Hydrogen sulfide  (cytosol)
   Genes: slr0963

Glycine, serine and threonine metabolism
1. O-phospho-L-serine phosphohydrolase, EC 3.1.3.3
   H2O + O-Phospho-L-serine => 2 H+ + Orthophosphate + L-Serine  (cytosol)
   Genes: slr1124
2. L-serine ammonia-lyase, EC 4.3.1.15, 4.3.1.17, 4.3.1.19
   L-Serine => H+ + Ammonia + Pyruvate  (cytosol)
   Genes: slr2072

Glycine and Serine Metabolism
1. glycine hydroxymethyltransferase, reversible, EC 2.1.2.1
   L-Serine + Tetrahydrofolate <=> Glycine + H2O + 5,10-Methylenetetrahydrofolate  (cytosol)
   Genes: sll1931
2. glycine aminotransferase, EC 2.3.1.29, 2.3.1.37
   L-Glutamate + Glyoxylate => 2-Oxoglutarate + Glycine  (cytosol)
   Genes: sll1559

Glyoxylate Metabolism
1. glyoxylate carboligase, EC 4.1.1.47
   2 Glyoxylate + H+ => 2-Hydroxy-3-oxopropanoate + CO2  (cytosol)
   Genes: sll1981
2. glycerate kinase (3PG production), EC 2.7.1.31
   ATP + D-Glycerate => 3-Phospho-D-glycerate + ADP + H+  (cytosol)
   Genes: slr1840

Galactose metabolism
1. UTP-glucose-1-phosphate uridylyltransferase
   D-Glucose 1-phosphate + H+ + UTP <=> Diphosphate + UDP-glucose  (cytosol)
   Genes: slr0306
2. galactokinase
   ATP + D-Galactose => ADP + alpha-D-Galactose 1-phosphate + H+  (cytosol)

Glycerolipid metabolism
1. D-Glyceraldehyde dehydrogenase, EC 1.2.1.3
   D-Glyceraldehyde + H2O + NAD+ <=> D-Glycerate + 2 H+ + NADH  (cytosol)
   Genes: slr0091

Glycogen and sucrose metabolism
1. sucrose phosphate synthase, EC 2.4.1.14
   D-Fructose 6-phosphate + UDP-glucose => H+ + Sucrose 6''-phosphate + UDP  (cytosol)
   Genes: sll0045
2. sucrose-phosphate phosphatase, EC 3.1.3.24
   H2O + Sucrose 6''-phosphate => Orthophosphate + Sucrose  (cytosol)
   Genes: slr0953

Glycolysis/Gluconeogensis/Butanoate metabolism
1. pyruvate acetaldehydetransferase (decarboxylating)
   2 H+ + Pyruvate + Thiamin diphosphate => 2-(alpha-Hydroxyethyl)thiamine diphosphate + CO2  (cytosol)
   Genes: sll0065 and sll1981 and slr2088

Amino acid metabolism: Valine, Leucine and Isoleucine biosynthesis
1. acetolactate synthase
   2-(alpha-Hydroxyethyl)thiamine diphosphate + Pyruvate => 2-Acetolactate + H+ + Thiamin diphosphate  (cytosol)
   Genes: sll0065 and sll1981 and slr2088

Inositol phosphate metabolism
1. myo-Inositol-1-phosphate synthase, EC 5.5.1.4
   D-Glucose 6-phosphate => 1D-myo-Inositol 3-phosphate  (cytosol)
   Genes: sll1722 or sll1981

NAD Metabolism
1. NAD synthase (glutamine-hydrolysing), EC 6.3.5.1
   ATP + Deamino-NAD+ + L-Glutamine + H2O => AMP + L-Glutamate + H+ + NAD+ + Diphosphate  (cytosol)
   Genes: slr1691
2. NMN synthetase, EC 2.4.2.12
   H+ + Nicotinamide + 5-Phospho-alpha-D-ribose 1-diphosphate => NMN + Diphosphate  (cytosol)
   Genes: slr0788

CoA Biosynthesis
1. phosphopantothenate-cysteine ligase (CTP), EC 6.3.2, 6.3.2.5
   D-4''-Phosphopantothenate + CTP + L-Cysteine => (R)-4''-Phosphopantothenoyl-L-cysteine + CMP + H+ + Diphosphate  (cytosol)
   Genes: sll0250

COA SYNTHESIS
1. pantetheine-phosphate adenylyltransferase
   ATP + H+ + Pantetheine 4''-phosphate <=> Dephospho-CoA + Diphosphate  (cytosol)
   Genes: slr0847

Peptidoglycan biosynthesis
1. Peptidoglycan subunit synthesis Synechocystis sp. PCC6803
   Undecaprenyl-diphospho-N-acetylmuramoyl-(N-acetylglucosamine)-L-alanyl-D-glutamyl-meso-2,6-diaminopimeloyl-D-alanyl-D-alanine => Peptidoglycan + H+ + di-trans,poly-cis-Undecaprenyl diphosphate  (cytosol)
   Genes: sll1833 or slr1710
2. Flypase
   Peptidoglycan [cytosol] => Peptidoglycan [periplasm]
   Genes: slr0488

Central Metabolism
1. ribulose-bisphosphate carboxylase, EC 4.1.1.39
   CO2 + H2O + D-Ribulose 1,5-bisphosphate => 2 3-Phospho-D-glycerate + 2 H+  (carboxysome)
   Genes: slr0009 and slr0012
2. glycerol-3-phosphate dehydrogenase (FAD), EC 1.1.5.3, 1.1.99.5
   FAD + sn-Glycerol 3-phosphate => Glycerone phosphate + FADH2  (cytosol)
   Genes: sll1085

Calvin cycle/Pentose phosphate pathway
1. phosphoribulokinase, EC 2.7.1.19
   ATP + D-Ribulose 5-phosphate => ADP + H+ + D-Ribulose 1,5-bisphosphate  (cytosol)
   Genes: sll1525

Photorespiration/Glyoxylate Degredation
1. oxalate decarboxylase, EC 4.1.1.2
   H+ + Oxalate => CO2 + Formate  (cytosol)
   Genes: sll1358
2. Formate Dehydrogenase (ferrocytochrome c6)
   2 Ferricytochrome c [thylakoidLumen] + Formate [cytosol] => CO2 [cytosol] + 2 Ferrocytochrome c [thylakoidLumen] + H+ [cytosol]
   Genes: sll1359

Butanoate metabolism
1. succinate-semialdehyde dehydrogenase (NADP) reversible
   H2O + NADP+ + Succinate semialdehyde <=> 2 H+ + NADPH + Succinate  (cytosol)
   Genes: slr0370

Purine synthesis
1. phosphoribosylglycinamide synthetase
   ATP + Glycine + 5-Phosphoribosylamine => ADP + 5''-Phosphoribosylglycinamide + H+ + Orthophosphate  (cytosol)
   Genes: slr1159
2. phosphoribosylaminoimidazolesuccinocarboxamide synthase
   1-(5-Phospho-D-ribosyl)-5-amino-4-imidazolecarboxylate + L-Aspartate + ATP <=> 1-(5''-Phosphoribosyl)-5-amino-4-(N-succinocarboxamide)-imidazole + ADP + H+ + Orthophosphate  (cytosol)
   Genes: slr1226

Nucleotide Metabolism
1. CTP synthase (NH3), EC 6.3.4.2
   ATP + Ammonia + UTP => ADP + CTP + H+ + Orthophosphate  (cytosol)
   Genes: sll1443

Pyrimidine metabolism
1. dCTP deaminase, EC 3.5.4.13
   CTP + H2O => Ammonia + UTP  (cytosol)
   Genes: sll1258
2. pyruvate kinase(5), EC 2.7.1.40
   H+ + IDP + Phosphoenolpyruvate => ITP + Pyruvate  (cytosol)
   Genes: sll0587 or sll1275

Cofactor Metabolism
1. 2-succinyl-6-hydroxy-2,4-cyclohexadiene-1-carboxylate synthase
   2-Succinyl-5-enolpyruvyl-6-hydroxy-3-cyclohexene-1-carboxylate => (1R,6R)-6-Hydroxy-2-succinylcyclohexa-2,4-diene-1-carboxylate + Pyruvate  (cytosol)
   Genes: slr1916

Phylloquinone biosynthesis
1. demethylphylloquinone methyltransferase, EC 2.1.1.163
   S-Adenosyl-L-methionine + 2-Phytyl-1,4-naphthoquinone => S-Adenosyl-L-homocysteine + H+ + Phylloquinone  (cytosol)
   Genes: sll1653

Tyrosine metabolism
1. 4-Hydroxyphenylpyruvate oxygen oxidoreductase, EC 1.13.11.27
   3-(4-Hydroxyphenyl)pyruvate + Oxygen => CO2 + Homogentisate  (cytosol)
   Genes: slr0090
2. 3,4-Dihydroxyphenylethyleneglycol_NAD+ oxidoreductase, EC 1.1.1.1
   3,4-Dihydroxymandelaldehyde + H+ + NADH <=> 3,4-Dihydroxyphenylethyleneglycol + NAD+  (cytosol)
   Genes: sll0990

Riboflavin metabolism
1. GTP cyclohydrolase II
   GTP + 3 H2O => 2,5-Diamino-6-(5-phospho-D-ribosylamino)pyrimidin-4(3H)-one + Formate + 2 H+ + Diphosphate  (cytosol)
   Genes: sll1894
2. diaminohydroxyphosphoribosylaminopyrimidine deaminase
   2,5-Diamino-6-(5-phospho-D-ribosylamino)pyrimidin-4(3H)-one + H2O => 5-Amino-6-(5''-phosphoribosylamino)uracil + H+ + Ammonia  (cytosol)
   Genes: slr0066

PHB byosynthesis
1. acetoacetyl CoA reductase, EC 1.1.1.36
   Acetoacetyl-CoA + H+ + NADPH => (R)-3-Hydroxybutanoyl-CoA + NADP+  (cytosol)
   Genes: slr1994
2. PHB synthetase
   (R)-3-Hydroxybutanoyl-CoA <=> CoA + Poly-beta-hydroxybutyrate  (cytosol)
   Genes: slr1829 and slr1830

cyanophycin metabolism
1. cyanophycin synthetase
   L-Arginine + L-Aspartate + 2 ATP + Cyanophycin polymer => 2 ADP + Cyanophycin + 2 H+ + 2 Orthophosphate  (cytosol)
   Genes: slr2002
2. cyanophycinase
   Cyanophycin + 2 H2O => L-Arginine + L-Aspartate + Cyanophycin polymer  (cytosol)
   Genes: slr2001

Cholesterol metabolism
1. farnesyltranstransferase, EC 2.5.1.29
   trans,trans-Farnesyl diphosphate + Isopentenyl diphosphate => Geranylgeranyl diphosphate + Diphosphate  (cytosol)
   Genes: slr0739

Polyprenyl Metabolism
1. decaprenyl synthase, EC 2.5.1.91
   trans,trans-Farnesyl diphosphate + 7 Isopentenyl diphosphate => all trans Decaprenyl diphosphate + 7 Diphosphate  (cytosol)
   Genes: sll0506
2. undecaprenyl-diphosphate synthase
   all trans Decaprenyl diphosphate + Isopentenyl diphosphate => Diphosphate + di-trans,poly-cis-Undecaprenyl diphosphate  (cytosol)
   Genes: sll0506

Terpenoid Biosynthesis
1. geranylgeranyl diphosphate reductase, EC 1.3.1.83
   Geranylgeranyl diphosphate + 3 H+ + 3 NADPH => 3 NADP+ + Phytyl diphosphate  (cytosol)
   Genes: sll1091

Transport, Outer Membrane
1. Bicarbonate transport via diffusion (extracellular to periplasm)
   HCO3 [extracellular] <=> HCO3 [periplasm]

Transport, ABC system
1. Urea transport via ABC system (periplasm)
   ATP [cytosol] + H2O [cytosol] + Urea [periplasm] => ADP [cytosol] + H+ [cytosol] + Orthophosphate [cytosol] + Urea [cytosol]
   Genes: slr0447 and slr1200 and slr1201 and sll0764 and sll0374

Transport, periplasmatic
1. manganese (Mn+2) transport in via ABC system (periplasm)
   ATP [cytosol] + H2O [cytosol] + Manganese [periplasm] => ADP [cytosol] + H+ [cytosol] + Manganese [cytosol] + Orthophosphate [cytosol]
   Genes: sll1598 and sll1599 and sll1600

Transport, extracellular
1. co transport via diffusion (extracellular to periplasm)
   CO [extracellular] <=> Carbon monoxide [periplasm]

Cofactor biosynthesis: Vitamin B12
1. Precorrin 5 <=> Precorrin 6X, EC 2.1.1.152
   S-Adenosyl-L-methionine + H2O + Precorrin 5 => Acetate + S-Adenosyl-L-homocysteine + H+ + Precorrin 6X  (cytosol)
   Genes: slr1538
2. precorrin-8X methylmutase, EC 5.4.99.61
   H+ + Precorrin 8X <=> Hydrogenobyrinate  (cytosol)
   Genes: sll0794 or sll0916 or slr1467

Cofactor and Prosthetic Group Biosynthesis, Porphyrin and Chlorophyll Metabolism
1. cobaltochelatase, EC 6.6.1.2
   ATP + Cobalt ion + H2O + Hydrogenobyrinate a,c diamide => ADP + Cob(II)yrinate a,c diamide + 2 H+ + Orthophosphate  (cytosol)
   Genes: sll1890 or slr1211

Sterol Metabolism
1. Squalene synthase, EC 2.5.1.21
   2 trans,trans-Farnesyl diphosphate + H+ + NADPH <=> NADP+ + 2 Diphosphate + Squalene  (cytosol)
   Genes: sll0513

Heme Degradation
1. Heme oxygenase 1, EC 1.14.99.3
   5 H+ + 3 NADPH + 3 Oxygen + Heme => Biliverdin + CO + Fe2+ + 3 H2O + 3 NADP+  (cytosol)
   Genes: sll1184 or sll1875
2. Nad(p)h biliverdin reductase, EC 1.3.1.24
   Biliverdin + H+ + NADPH => Bilirubin + NADP+  (cytosol)
   Genes: slr1784

Hydrogen production
1. Bidirectional [NiFe] Hydrogenase, EC 1.12.1.3, 1.12.1.5
   H+ + NADPH <=> Hydrogen + NADP+  (cytosol)
   Genes: sll1220 and sll1221 and sll1223 and sll1224 and sll1226

Steroid biosynthesis
1. squalene mutase (cyclizing), EC 4.2.1.129
   H2O + Squalene => Diplopterol  (cytosol)
   Genes: slr2089
2. squalene mutase (cyclizing), EC 5.4.99.17
   Squalene => Diploptene  (cytosol)
   Genes: slr2089

Nucleotide interconversion
1. GTP hydrolase
   GTP + H2O => GDP + H+ + Orthophosphate  (cytosol)
   Genes: sll0830 and sll1098 and sll1099 and slr1463 and slr0402

Carbon fixation
1. ribulose-1,5-bisphosphate carboxylase/oxygenase, EC 1.13.11, 4.1.1.39
   Oxygen + D-Ribulose 1,5-bisphosphate => 2-Phosphoglycolate + 3-Phospho-D-glycerate + 2 H+  (carboxysome)
   Genes: slr0009 and slr0012

Purine metabolism
1. adenine phosphoribosyltransferase, EC 2.4.2.7
   1-(5''-Phosphoribosyl)-5-amino-4-imidazolecarboxamide + Diphosphate <=> C04051 + 5-Phospho-alpha-D-ribose 1-diphosphate  (cytosol)
   Genes: sll1430
2. nucleoside-diphosphate kinase (ATP IDP), EC 2.7.4.6
   ATP + IDP <=> ADP + ITP  (cytosol)
   Genes: sll1852

Tryptophan metabolism
1. aldehyde dehydrogenase (indole-3-acetaldehyde, NAD), EC 1.2.1.3
   H2O + Indole-3-acetaldehyde + NAD+ => 2 H+ + Indole-3-acetate + NADH  (cytosol)
   Genes: slr0091

Urea cycle/amino group metabolism
1. arginase, EC 3.5.3.1
   L-Arginine + H2O => (S)-2,5-Diaminopentanoate + Urea  (cytosol)
   Genes: sml0007

beta-Alanine metabolism
1. beta-Aminopropion aldehyde NAD+ oxidoreductase
   beta-Aminopropion aldehyde + H2O + NAD+ => beta-Alanine + 2 H+ + NADH  (cytosol)
   Genes: slr0091

Gluconeogenesis
1. pyruvate dehydrogenase (lipoamide), EC 1.2.4.1
   H+ + Lipoamide + Pyruvate => S-Acetyldihydrolipoamide + CO2  (cytosol)
   Genes: sll1721
2. pyruvate dehydrogenase (dihydrolipoamide) reversible, EC 2.3.1.12, 2.3.1.168
   S-Acetyldihydrolipoamide + CoA <=> Acetyl-CoA + Dihydrolipoamide  (cytosol)
   Genes: sll1841

TCA cycle
1. dihydrolipoylprotein:NAD+ oxidoreductase, EC 1.8.1, 1.8.1.4
   Dihydrolipoamide + NAD+ <=> H+ + Lipoamide + NADH  (cytosol)
   Genes: slr1096

Phenylalanine metabolism
1. Phenylpyruvate oxygen oxidoreductase (hydroxylating,decarboxylating), EC 1.13.11.27
   Oxygen + Phenylpyruvate => 2-Hydroxyphenylacetate + CO2  (cytosol)
   Genes: slr0090

Tetrahydrobiopterin
1. 6-pyruvoyltetrahydropterin synthase, EC 4.2.3.12
   7,8-Dihydroneopterin 3''-triphosphate => 6-Pyruvoyl-5,6,7,8-tetrahydropterin + Triphosphate  (cytosol)
   Genes: sll1612

Thiamin Biosynthesis
1. thiazole synthesis from xylulose
   L-Cysteine + 1-deoxy-D-xylulose + Oxidized ferredoxin + L-Tyrosine => 4-Hydroxy-benzyl alcohol + 4-Methyl-5-(2-hydroxyethyl)-thiazole + CO2 + Reduced ferredoxin + H2O + H+ + NH4+ + Pyruvate  (cytosol)
   Genes: slr0633 or ssr0102

Peptidoglycan Metabolism
1. UDP-N-acetylmuramoyl-L-alanyl-D-glutamyl-L-lysyl-D-alanyl-D-alanine synthetase (gamma-glutamate), EC 6.3.2.10
   D-Alanyl-D-alanine + ATP + Reduced ferredoxin + UDP-N-acetylmuramoyl-L-alanyl-gamma-D-glutamyl-L-lysine => ADP + Oxidized ferredoxin + Orthophosphate + UDP-N-acetylmuramoyl-L-alanyl-gamma-D-glutamyl-L-lysyl-D-alanyl-D-alanine  (cytosol)
   Genes: slr1351